One subsystem of 2702.328 (emmamglass/bacterialvaginosis_interactions), a genome-scale metabolic model of Gardnerella vaginalis: 4 reactions and 4 genes.
The model file names no subsystems; reactions are grouped by the subsystem or pathway that their identifiers have in BiGG, VMH, KEGG or MetaCyc, so a group may be only a fragment of its pathway.
The model names genes by KEGG entries, such as lagg:B0E33_10030. These are probably homologs, not this organism's own genes.

1. Acylamide aminohydrolase, EC 3.5.1.4
   Benzamide + H2O → Benzoate + NH3  (cytosol)
   Genes: lagg:B0E33_10030 or vei:Veis_0353

2. nitrosobenzene:NADP+ oxidoreductase, EC 1.7.1.-
   Nitrobenzol + NADPH + H+ ⇌ Nitrosobenzene + H2O + NADP  (cytosol)
   Genes: ag:AAK26512

3. hydroxylaminobenzene:NADP+ oxidoreductase, EC 1.7.1.-
   NADPH + H+ + Nitrosobenzene ⇌ N-Hydroxyarylamine + NADP  (cytosol)
   Genes: ag:AAK26512

4. vanillin:NAD oxidoreductase, EC 1.2.1.67
   Vanillin + H2O + NAD ⇌ Vanillate + NADH + 2 H+  (cytosol)
   Genes: phr:C6569_00880

Subsystem: Aminobenzoate degradation